Pyruvate metabolism II: acetyl-CoA, acetogenesis from pyruvate in Agrobacterium fabrum str. C58
Subsystem of Agrobacterium tumefaciens str. C58 SEED model (migp11/consistency-analysis), a genome-scale metabolic model of Agrobacterium fabrum str. C58. It holds 4 reactions and 13 genes.

reaction | equation | compartment | EC | gene rule | PMID
rxn01871: acetyl-CoA:enzyme N6-(dihydrolipoyl)lysine S-acetyltransferase | Acetyl-CoA + Enzyme N6-(dihydrolipoyl)lysine ⇌ CoA + S-Acetyldihydrolipoamide-E_C10H19NO2S2 | cytosol | 2.3.1.12 | peg.1839 | -
rxn02342: 2-(alpha-Hydroxyethyl)thiamine diphosphate:lipoamide | Enzyme N6-(lipoyl)lysine + 2-Hydroxyethyl-ThPP ⇌ TPP + S-Acetyldihydrolipoamide-E_C10H19NO2S2 | cytosol | 1.2.4.1 | peg.1836 and peg.1837 | -
rxn00011: pyruvate:thiamin diphosphate acetaldehydetransferase | Pyruvate + TPP + H+ → CO2 + 2-Hydroxyethyl-ThPP | cytosol | 1.2.4.1 | (peg.1836 and peg.1837) or (peg.391 and peg.404) | -
rxn00506: Acetaldehyde:NAD+ oxidoreductase | H2O + NAD + Acetaldehyde → NADH + Acetate + 2 H+ | cytosol | 1.2.1.3 | (peg.3304) or (peg.3313) or (peg.3682) or (peg.3815) or (peg.4611) or (peg.4710) or (peg.506) or (peg.80) | -